One subsystem of L_lactis_310 (DriesClose/Validation-PaRMMoSaHN), a genome-scale metabolic model of an organism or community that the file does not name: 33 reactions and 1 gene.

- Glycerol-3-phosphate + CDP-diacylglycerol <=> CMP + Phosphatidylglycerophosphate in the cytosol. CDPdiacylglycerol:sn-glycerol-3-phosphate 3-phosphatidyltransferase (EC 2.7.8.5), encoded by MAHDIM_11365.
- H2O + Phosphatidylglycerophosphate => Phosphate + H+ + Phosphatidylglycerol in the cytosol. Phosphatidylglycerophosphate phosphohydrolase (EC 3.1.3.27), no gene assigned.
- H2O + Phosphatidylglycerophosphate => Phosphate + H+ + Phospatidylglycerol (Ecoli) in the cytosol. Phosphatidylglycerol phosphate phosphatase (Ecoli) (EC 3.1.3.27), no gene assigned.
- Glycerol-3-phosphate + CDP-1,2-didodecanoylglycerol => CMP + Phosphatidylglycerophosphate didodecanoyl in the cytosol. Phosphatidylglycerol synthase (n-C12:0) (EC 2.7.8.5), encoded by MAHDIM_11365.
- H2O + Phosphatidylglycerophosphate didodecanoyl => Phosphate + H+ + Phosphatidylglycerol didodecanoyl in the cytosol. phosphatidylglycerol phosphate phosphatase (n-C14:0) (EC 3.1.3.27), no gene assigned.
- Glycerol-3-phosphate + CDP-1,2-ditetradecanoylglycerol => CMP + Phosphatidylglycerophosphate ditetradecanoyl in the cytosol. Phosphatidylglycerol synthase (n-C14:0) (EC 2.7.8.5), encoded by MAHDIM_11365.
- H2O + Phosphatidylglycerophosphate ditetradecanoyl => Phosphate + H+ + Phosphatidylglycerol ditetradecanoyl in the cytosol. phosphatidylglycerol phosphate phosphatase (n-C14:0) (EC 3.1.3.27), no gene assigned.
- Glycerol-3-phosphate + CDP-1,2-ditetradec-7-enoylglycerol => CMP + Phosphatidylglycerophosphate ditetradec-7-enoyl in the cytosol. Phosphatidylglycerol synthase (n-C14:1) (EC 2.7.8.5), encoded by MAHDIM_11365.
- H2O + Phosphatidylglycerophosphate ditetradec-7-enoyl => Phosphate + H+ + Phosphatidylglycerol ditetradec-7-enoyl in the cytosol. phosphatidylglycerol phosphate phosphatase (n-C14:1) (EC 3.1.3.27), no gene assigned.
- Glycerol-3-phosphate + CDP-1,2-dihexadecanoylglycerol => CMP + Phosphatidylglycerophosphate dihexadecanoyl in the cytosol. Phosphatidylglycerol synthase (n-C16:0) (EC 2.7.8.5), encoded by MAHDIM_11365.
- H2O + Phosphatidylglycerophosphate dihexadecanoyl => Phosphate + H+ + Phosphatidylglycerol dihexadecanoyl in the cytosol. phosphatidylglycerol phosphate phosphatase (n-C16:0) (EC 3.1.3.27), no gene assigned.
- Glycerol-3-phosphate + CDP-1,2-dihexadec-9-enoylglycerol => CMP + Phosphatidylglycerophosphate dihexadec-9-enoyl in the cytosol. Phosphatidylglycerol synthase (n-C16:1) (EC 2.7.8.5), encoded by MAHDIM_11365.
- H2O + Phosphatidylglycerophosphate dihexadec-9-enoyl => Phosphate + H+ + Phosphatidylglycerol dihexadec-9-enoyl in the cytosol. phosphatidylglycerol phosphate phosphatase (n-C16:1) (EC 3.1.3.27), no gene assigned.
- Glycerol-3-phosphate + CDP-1,2-dioctadecanoylglycerol => CMP + Phosphatidylglycerophosphate dioctadecanoyl in the cytosol. Phosphatidylglycerol synthase (n-C18:0) (EC 2.7.8.5), encoded by MAHDIM_11365.
- H2O + Phosphatidylglycerophosphate dioctadecanoyl => Phosphate + H+ + Phosphatidylglycerol dioctadecanoyl in the cytosol. phosphatidylglycerol phosphate phosphatase (n-C18:0) (EC 3.1.3.27), no gene assigned.
- Glycerol-3-phosphate + CDP-1,2-dioctadec-11-enoylglycerol => CMP + Phosphatidylglycerophosphate dioctadec-11-enoyl in the cytosol. Phosphatidylglycerol synthase (n-C18:1) (EC 2.7.8.5), encoded by MAHDIM_11365.
- H2O + Phosphatidylglycerophosphate dioctadec-11-enoyl => Phosphate + H+ + Phosphatidylglycerol dioctadec-11-enoyl in the cytosol. phosphatidylglycerol phosphate phosphatase (n-C18:1) (EC 3.1.3.27), no gene assigned.
- Glycerol-3-phosphate + CDP-1,2-diisoheptadecanoylglycerol <=> CMP + Diisoheptadecanoylphosphatidylglycerophosphate in the cytosol. isoheptadecanoyl-CDPdiacylglycerol:sn-glycerol-3-phosphate 3-phosphatidyltransferase (EC 2.7.8.5), encoded by MAHDIM_11365.
- H2O + Diisoheptadecanoylphosphatidylglycerophosphate => Phosphate + H+ + Diisoheptadecanoylphosphatidylglycerol in the cytosol. isoheptadecanoyl-Phosphatidylglycerophosphate phosphohydrolase (EC 3.1.3.27), no gene assigned.
- Glycerol-3-phosphate + CDP-1,2-dianteisoheptadecanoylglycerol <=> CMP + Dianteisoheptadecanoylphosphatidylglycerophosphate in the cytosol. anteisoheptadecanoyl-CDPdiacylglycerol:sn-glycerol-3-phosphate 3-phosphatidyltransferase (EC 2.7.8.5), encoded by MAHDIM_11365.
- H2O + Dianteisoheptadecanoylphosphatidylglycerophosphate => Phosphate + H+ + Dianteisoheptadecanoylphosphatidylglycerol in the cytosol. anteisoheptadecanoyl-Phosphatidylglycerophosphate phosphohydrolase (EC 3.1.3.27), no gene assigned.
- Glycerol-3-phosphate + CDP-1,2-diisotetradecanoylglycerol <=> CMP + Diisotetradecanoylphosphatidylglycerophosphate in the cytosol. isotetradecanoyl-CDPdiacylglycerol:sn-glycerol-3-phosphate 3-phosphatidyltransferase (EC 2.7.8.5), encoded by MAHDIM_11365.
- H2O + Diisotetradecanoylphosphatidylglycerophosphate => Phosphate + H+ + Diisotetradecanoylphosphatidylglycerol in the cytosol. isotetradecanoyl-Phosphatidylglycerophosphate phosphohydrolase (EC 3.1.3.27), no gene assigned.
- Glycerol-3-phosphate + CDP-1,2-diisopentadecanoylglycerol <=> CMP + Diisopentadecanoylphosphatidylglycerophosphate in the cytosol. isopentadecanoyl-CDPdiacylglycerol:sn-glycerol-3-phosphate 3-phosphatidyltransferase (EC 2.7.8.5), encoded by MAHDIM_11365.
- H2O + Diisopentadecanoylphosphatidylglycerophosphate => Phosphate + H+ + Diisopentadecanoylphosphatidylglycerol in the cytosol. isopentadecanoyl-Phosphatidylglycerophosphate phosphohydrolase (EC 3.1.3.27), no gene assigned.
- Glycerol-3-phosphate + CDP-1,2-dianteisopentadecanoylglycerol <=> CMP + Dianteisopentadecanoylphosphatidylglycerophosphate in the cytosol. anteisopentadecanoyl-CDPdiacylglycerol:sn-glycerol-3-phosphate 3-phosphatidyltransferase (EC 2.7.8.5), encoded by MAHDIM_11365.
- H2O + Dianteisopentadecanoylphosphatidylglycerophosphate => Phosphate + H+ + Dianteisopentadecanoylphosphatidylglycerol in the cytosol. anteisopentadecanoyl-Phosphatidylglycerophosphate phosphohydrolase (EC 3.1.3.27), no gene assigned.
- Glycerol-3-phosphate + CDP-1,2-diisohexadecanoylglycerol <=> CMP + Diisohexadecanoylphosphatidylglycerophosphate in the cytosol. isohexadecanoyl-CDPdiacylglycerol:sn-glycerol-3-phosphate 3-phosphatidyltransferase (EC 2.7.8.5), encoded by MAHDIM_11365.
- H2O + Diisohexadecanoylphosphatidylglycerophosphate => Phosphate + H+ + Diisohexadecanoylphosphatidylglycerol in the cytosol. isohexadecanoyl-Phosphatidylglycerophosphate phosphohydrolase (EC 3.1.3.27), no gene assigned.
- H2O + phosphatidylglycerolphosphate (1-oleoyl, 2-palmitoyl) => Phosphate + (2S)-2,3-dihydroxypropyl (2R)-2-(hexadecanoyloxy)-3-[(9Z)-octadec-9-enoyloxy]propyl phosphate in the cytosol. PGP phosphatase (EC 3.1.3.27), no gene assigned.
- H2O + phosphatidylglycerolphosphate (1,2-di-stearoyl) => Phosphate + phosphatidylglycerol (dioctadecanoyl, n-C18:0) in the cytosol. phosphatidylglycerol phosphatase (EC 3.1.3.27), no gene assigned.
- H2O + 1,2-dipalmitoyl-phosphatidylglycerol-phosphate => Phosphate + (2R)-2,3-bis(hexadecanoyloxy)propyl (2S)-2,3-dihydroxypropyl phosphate in the cytosol. phosphatidylglycerol phosphatase (EC 3.1.3.27), no gene assigned.
- H2O + Phosphatidylglycerophosphate (dihexadec-9-enoyl, n-C16:1) => Phosphate + phosphatidylglycerol (dihexadec-9-enoyl, n-C16:1) in the cytosol. phosphatidylglycerol phosphatase (EC 3.1.3.27), no gene assigned.

Subsystem: cardiolipin biosynthesis I